One subsystem of AGORA2 Bacillus cereus R309803, a genome-scale metabolic model of Bacillus cereus R309803, version 2.01: 4 reactions and 1 gene.

1. 1,7-dimethylxanthine:oxygen oxidoreductase
   H2O + O2 + Paraxanthine → 1,7-Dimethyluric acid + Hydrogen peroxide  (cytosol)
   Genes: WP_000941439.1

2. 1-methylxanthine:oxygen oxidoreductase
   1-Methylxanthine + H2O + O2 → 1-Methyluric acid + Hydrogen peroxide  (cytosol)
   Genes: WP_000941439.1

3. 3,7-dimethylxanthine:oxygen oxidoreductase
   3,7-Dimethylxanthine + H2O + O2 → 3,7-Dimethyluric acid + Hydrogen peroxide  (cytosol)
   Genes: WP_000941439.1

4. 7-methylxanthine:oxygen oxidoreductase
   7-Methylxanthine + H2O + O2 → 7-Methyluric acid + Hydrogen peroxide  (cytosol)
   Genes: WP_000941439.1

Subsystem: Caffeine metabolism